Glycerophospholipid metabolism in Escherichia coli str. K-12 substr. MG1655 (part 1 of 2)
Subsystem of OPyruModel (HelgeMonsson/MasterThesis), a genome-scale metabolic model of Escherichia coli str. K-12 substr. MG1655. It holds 248 reactions and 26 genes.
The model file names no subsystems; reactions are grouped by the subsystem or pathway that their identifiers have in BiGG, VMH, KEGG or MetaCyc, so a group may be only a fragment of its pathway.

1. Acyl-(acyl carrier protein):phosphate acyltransferase (C12:0)
   Dodecanoyl-ACP (n-C12:0ACP) + H+ + Phosphate → Acyl carrier protein + Dodecanoly-phosphate (n-C12:0)  (cytosol)
   Genes: acpP and plsX

2. Acyl-phosphate:glycerol-3-phosphate acyltransferase (C12:0)
   Dodecanoly-phosphate (n-C12:0) + Glycerol 3-phosphate → 1-dodecanoyl-sn-glycerol 3-phosphate + H+ + Phosphate  (cytosol)
   Genes: plsY

3. 1-tetradecanoyl-sn-glycerol 3-phosphate O-acyltransferase (n-C12:0), EC 2.3.1.51
   1-dodecanoyl-sn-glycerol 3-phosphate + Dodecanoyl-ACP (n-C12:0ACP) → Acyl carrier protein + 1,2-didodecanoyl-sn-glycerol 3-phosphate  (cytosol)
   Genes: plsC

4. CDP-diacylglycerol synthetase (n-C12:0), EC 2.7.7.41
   CTP + H+ + 1,2-didodecanoyl-sn-glycerol 3-phosphate → CDP-1,2-didodecanoylglycerol + Diphosphate  (cytosol)
   Genes: cdsA

5. CDP-Diacylglycerol pyrophostatase (n-C12:0), EC 3.6.1.26
   CDP-1,2-didodecanoylglycerol + H2O → CMP + 2 H+ + 1,2-didodecanoyl-sn-glycerol 3-phosphate  (cytosol)
   Genes: cdh

6. Phosphatidate phosphatase (n-C12:0)
   H2O + 1,2-didodecanoyl-sn-glycerol 3-phosphate → 1,2-Diacyl-sn-glycerol (didodecanoyl, n-C12:0) + Phosphate  (cytosol)
   Genes: pgpB

7. Diacylglycerol kinase (n-C12:0)
   1,2-Diacyl-sn-glycerol (didodecanoyl, n-C12:0) + ATP → ADP + H+ + 1,2-didodecanoyl-sn-glycerol 3-phosphate  (cytosol)
   Genes: dgkA

8. Phosphatidylglycerol synthase (n-C12:0), EC 2.7.8.5
   CDP-1,2-didodecanoylglycerol + Glycerol 3-phosphate → CMP + H+ + Phosphatidylglycerophosphate (didodecanoyl, n-C12:0)  (cytosol)
   Genes: pgsA

9. Phosphatidylglycerol phosphate phosphatase (n-C14:0), EC 3.1.3.27
   H2O + Phosphatidylglycerophosphate (didodecanoyl, n-C12:0) → Phosphatidylglycerol (didodecanoyl, n-C12:0) + Phosphate  (cytosol)
   Genes: pgpA or pgpB

10. Lysophospholipase L2 (acyltransferase, 2-acyl-glycerophosphoethanolamine, n-C12:0)
   2-Acyl-sn-glycero-3-phosphoethanolamine (n-C12:0) + Phosphatidylglycerol (didodecanoyl, n-C12:0) → Acyl phosphatidylglycerol (n-C12:0) + Sn-Glycero-3-phosphoethanolamine  (cytosol)
   Genes: pldB

11. Glycerophosphodiester phosphodiesterase (Glycerophosphoethanolamine), EC 3.1.4.2, 3.1.4.46
   Sn-Glycero-3-phosphoethanolamine + H2O → Ethanolamine + Glycerol 3-phosphate + H+  (cytosol)
   Genes: ugpQ

12. Acyl-phosphate:glycerol-3-phosphate acyltransferase (C14:0)
   Glycerol 3-phosphate + Tetradecanoyl-phosphate (n-C14:0) → 1-tetradecanoyl-sn-glycerol 3-phosphate + H+ + Phosphate  (cytosol)
   Genes: plsY

13. 1-tetradecanoyl-sn-glycerol 3-phosphate O-acyltransferase (n-C14:0), EC 2.3.1.51
   1-tetradecanoyl-sn-glycerol 3-phosphate + Myristoyl-ACP (n-C14:0ACP) → Acyl carrier protein + 1,2-ditetradecanoyl-sn-glycerol 3-phosphate  (cytosol)
   Genes: plsC

14. CDP-diacylglycerol synthetase (n-C14:0), EC 2.7.7.41
   CTP + H+ + 1,2-ditetradecanoyl-sn-glycerol 3-phosphate → CDP-1,2-ditetradecanoylglycerol + Diphosphate  (cytosol)
   Genes: cdsA

15. CDP-Diacylglycerol pyrophostatase (n-C14:0), EC 3.6.1.26
   CDP-1,2-ditetradecanoylglycerol + H2O → CMP + 2 H+ + 1,2-ditetradecanoyl-sn-glycerol 3-phosphate  (cytosol)
   Genes: cdh

16. Phosphatidate phosphatase (n-C14:0)
   H2O + 1,2-ditetradecanoyl-sn-glycerol 3-phosphate → 1,2-Diacyl-sn-glycerol (ditetradecanoyl, n-C14:0) + Phosphate  (cytosol)
   Genes: pgpB

17. Diacylglycerol kinase (n-C14:0)
   1,2-Diacyl-sn-glycerol (ditetradecanoyl, n-C14:0) + ATP → ADP + H+ + 1,2-ditetradecanoyl-sn-glycerol 3-phosphate  (cytosol)
   Genes: dgkA

18. Phosphatidylglycerol synthase (n-C14:0)
   CDP-1,2-ditetradecanoylglycerol + Glycerol 3-phosphate → CMP + H+ + Phosphatidylglycerophosphate (ditetradecanoyl, n-C14:0)  (cytosol)
   Genes: pgsA

19. Phosphatidylglycerol phosphate phosphatase (n-C14:0)
   H2O + Phosphatidylglycerophosphate (ditetradecanoyl, n-C14:0) → Phosphatidylglycerol (ditetradecanoyl, n-C14:0) + Phosphate  (cytosol)
   Genes: pgpA or pgpB

20. Lysophospholipase L2 (acyltransferase, 2-acyl-glycerophosphoethanolamine, n-C14:0)
   2-Acyl-sn-glycero-3-phosphoethanolamine (n-C14:0) + Phosphatidylglycerol (ditetradecanoyl, n-C14:0) → Acyl phosphatidylglycerol (n-C14:0) + Sn-Glycero-3-phosphoethanolamine  (cytosol)
   Genes: pldB

21. Lysophospholipase L2 (acyltransferase, 2-acyl-glycerophosphoglycerol, n-C14:0)
   2-Acyl-sn-glycero-3-phosphoglycerol (n-C14:0) + Phosphatidylglycerol (ditetradecanoyl, n-C14:0) → Acyl phosphatidylglycerol (n-C14:0) + Glycerophosphoglycerol  (cytosol)
   Genes: pldB

22. Glycerophosphodiester phosphodiesterase (Glycerophosphoglycerol), EC 3.1.4.46
   Glycerophosphoglycerol + H2O → Glycerol 3-phosphate + Glycerol + H+  (cytosol)
   Genes: ugpQ

23. Acyl-phosphate:glycerol-3-phosphate acyltransferase (C14:1)
   Glycerol 3-phosphate + Tetradecanoyl-phosphate (n-C14:1) → 1-tetradec-7-enoyl-sn-glycerol 3-phosphate + H+ + Phosphate  (cytosol)
   Genes: plsY

24. 1-tetradec-7-enoyl-sn-glycerol 3-phosphate O-acyltransferase (n-C14:1), EC 2.3.1.51
   1-tetradec-7-enoyl-sn-glycerol 3-phosphate + Cis-tetradec-7-enoyl-[acyl-carrier protein] (n-C14:1) → Acyl carrier protein + 1,2-ditetradec-7-enoyl-sn-glycerol 3-phosphate  (cytosol)
   Genes: plsC

25. CDP-diacylglycerol synthetase (n-C14:1), EC 2.7.7.41
   CTP + H+ + 1,2-ditetradec-7-enoyl-sn-glycerol 3-phosphate → CDP-1,2-ditetradec-7-enoylglycerol + Diphosphate  (cytosol)
   Genes: cdsA

26. CDP-Diacylglycerol pyrophostatase (n-C14:1), EC 3.6.1.26
   CDP-1,2-ditetradec-7-enoylglycerol + H2O → CMP + 2 H+ + 1,2-ditetradec-7-enoyl-sn-glycerol 3-phosphate  (cytosol)
   Genes: cdh

27. Phosphatidate phosphatase (n-C14:1)
   H2O + 1,2-ditetradec-7-enoyl-sn-glycerol 3-phosphate → 1,2-Diacyl-sn-glycerol (ditetradec-7-enoyl, n-C14:1) + Phosphate  (cytosol)
   Genes: pgpB

28. Diacylglycerol kinase (n-C14:1)
   1,2-Diacyl-sn-glycerol (ditetradec-7-enoyl, n-C14:1) + ATP → ADP + H+ + 1,2-ditetradec-7-enoyl-sn-glycerol 3-phosphate  (cytosol)
   Genes: dgkA

29. Phosphatidylglycerol synthase (n-C14:1)
   CDP-1,2-ditetradec-7-enoylglycerol + Glycerol 3-phosphate → CMP + H+ + Phosphatidylglycerophosphate (ditetradec-7-enoyl, n-C14:1)  (cytosol)
   Genes: pgsA

30. Phosphatidylglycerol phosphate phosphatase (n-C14:1)
   H2O + Phosphatidylglycerophosphate (ditetradec-7-enoyl, n-C14:1) → Phosphatidylglycerol (ditetradec-7-enoyl, n-C14:1) + Phosphate  (cytosol)
   Genes: pgpA or pgpB

31. Lysophospholipase L2 (acyltransferase, 2-acyl-glycerophosphoethanolamine, n-C14:1)
   2-Acyl-sn-glycero-3-phosphoethanolamine (n-C14:1) + Phosphatidylglycerol (ditetradec-7-enoyl, n-C14:1) → Acyl phosphatidylglycerol (n-C14:1) + Sn-Glycero-3-phosphoethanolamine  (cytosol)
   Genes: pldB

32. Lysophospholipase L2 (acyltransferase, 2-acyl-glycerophosphoglycerol, n-C14:1)
   2-Acyl-sn-glycero-3-phosphoglycerol (n-C14:1) + Phosphatidylglycerol (ditetradec-7-enoyl, n-C14:1) → Acyl phosphatidylglycerol (n-C14:1) + Glycerophosphoglycerol  (cytosol)
   Genes: pldB

33. Phosphatidylserine syntase (n-C14:1)
   CDP-1,2-ditetradec-7-enoylglycerol + L-Serine → CMP + H+ + Phosphatidylserine (ditetradec-7-enoyl, n-C14:1)  (cytosol)
   Genes: pssA

34. Phosphatidylserine decarboxylase (n-C14:1)
   H+ + Phosphatidylserine (ditetradec-7-enoyl, n-C14:1) → CO2 + Phosphatidylethanolamine (ditetradec-7-enoyl, n-C14:1)  (cytosol)
   Genes: psd

35. Acyl-phosphate:glycerol-3-phosphate acyltransferase (C16:0)
   Glycerol 3-phosphate + Hexadecanoyl-phosphate (n-C16:0) → 1-hexadecanoyl-sn-glycerol 3-phosphate + H+ + Phosphate  (cytosol)
   Genes: plsY

36. 1-hexadecanoyl-sn-glycerol 3-phosphate O-acyltransferase (n-C16:0), EC 2.3.1.51
   1-hexadecanoyl-sn-glycerol 3-phosphate + Palmitoyl-ACP (n-C16:0ACP) → Acyl carrier protein + 1,2-dihexadecanoyl-sn-glycerol 3-phosphate  (cytosol)
   Genes: plsC

37. CDP-diacylglycerol synthetase (n-C16:0), EC 2.7.7.41
   CTP + H+ + 1,2-dihexadecanoyl-sn-glycerol 3-phosphate → CDP-1,2-dihexadecanoylglycerol + Diphosphate  (cytosol)
   Genes: cdsA

38. CDP-Diacylglycerol pyrophostatase (n-C16:0), EC 3.6.1.26
   CDP-1,2-dihexadecanoylglycerol + H2O → CMP + 2 H+ + 1,2-dihexadecanoyl-sn-glycerol 3-phosphate  (cytosol)
   Genes: cdh

39. Phosphatidate phosphatase (n-C16:0), EC 3.1.3.4
   H2O + 1,2-dihexadecanoyl-sn-glycerol 3-phosphate → 1,2-Diacyl-sn-glycerol (dihexadecanoyl, n-C16:0) + Phosphate  (cytosol)
   Genes: pgpB

40. Diacylglycerol kinase (n-C16:0), EC 2.7.1.107
   1,2-Diacyl-sn-glycerol (dihexadecanoyl, n-C16:0) + ATP → ADP + H+ + 1,2-dihexadecanoyl-sn-glycerol 3-phosphate  (cytosol)
   Genes: dgkA

41. Phosphatidylglycerol synthase (n-C16:0), EC 2.7.8.5
   CDP-1,2-dihexadecanoylglycerol + Glycerol 3-phosphate → CMP + H+ + Phosphatidylglycerophosphate (dihexadecanoyl, n-C16:0)  (cytosol)
   Genes: pgsA

42. Phosphatidylglycerol phosphate phosphatase (n-C16:0), EC 3.1.3.27
   H2O + Phosphatidylglycerophosphate (dihexadecanoyl, n-C16:0) → Phosphatidylglycerol (dihexadecanoyl, n-C16:0) + Phosphate  (cytosol)
   Genes: pgpA or pgpB

43. Lysophospholipase L2 (acyltransferase, 2-acyl-glycerophosphoethanolamine, n-C16:0)
   2-Acyl-sn-glycero-3-phosphoethanolamine (n-C16:0) + Phosphatidylglycerol (dihexadecanoyl, n-C16:0) → Acyl phosphatidylglycerol (n-C16:0) + Sn-Glycero-3-phosphoethanolamine  (cytosol)
   Genes: pldB

44. Lysophospholipase L2 (acyltransferase, 2-acyl-glycerophosphoglycerol, n-C16:0)
   2-Acyl-sn-glycero-3-phosphoglycerol (n-C16:0) + Phosphatidylglycerol (dihexadecanoyl, n-C16:0) → Acyl phosphatidylglycerol (n-C16:0) + Glycerophosphoglycerol  (cytosol)
   Genes: pldB

45. Phosphatidylserine syntase (n-C16:0), EC 2.7.8.8
   CDP-1,2-dihexadecanoylglycerol + L-Serine → CMP + H+ + Phosphatidylserine (dihexadecanoyl, n-C16:0)  (cytosol)
   Genes: pssA

46. Phosphatidylserine decarboxylase (n-C16:0), EC 4.1.1.65
   H+ + Phosphatidylserine (dihexadecanoyl, n-C16:0) → CO2 + Phosphatidylethanolamine (dihexadecanoyl, n-C16:0)  (cytosol)
   Genes: psd

47. Acyl-phosphate:glycerol-3-phosphate acyltransferase (C16:1)
   Glycerol 3-phosphate + Hexadecanoyl-phosphate (n-C16:1) → 1-hexadec-9-enoyl-sn-glycerol 3-phosphate + H+ + Phosphate  (cytosol)
   Genes: plsY

48. 1-hexadec-7-enoyl-sn-glycerol 3-phosphate O-acyltransferase (n-C16:1), EC 2.3.1.51
   1-hexadec-9-enoyl-sn-glycerol 3-phosphate + Cis-hexadec-9-enoyl-[acyl-carrier protein] (n-C16:1) → Acyl carrier protein + 1,2-dihexadec-9-enoyl-sn-glycerol 3-phosphate  (cytosol)
   Genes: plsC

49. CDP-diacylglycerol synthetase (n-C16:1), EC 2.7.7.41
   CTP + H+ + 1,2-dihexadec-9-enoyl-sn-glycerol 3-phosphate → CDP-1,2-dihexadec-9-enoylglycerol + Diphosphate  (cytosol)
   Genes: cdsA

50. CDP-Diacylglycerol pyrophostatase (n-C16:1), EC 3.6.1.26
   CDP-1,2-dihexadec-9-enoylglycerol + H2O → CMP + 2 H+ + 1,2-dihexadec-9-enoyl-sn-glycerol 3-phosphate  (cytosol)
   Genes: cdh

51. Phosphatidate phosphatase (n-C16:1)
   H2O + 1,2-dihexadec-9-enoyl-sn-glycerol 3-phosphate → 1,2-Diacyl-sn-glycerol (dihexadec-9-enoyl, n-C16:1) + Phosphate  (cytosol)
   Genes: pgpB

52. Diacylglycerol kinase (n-C16:1)
   1,2-Diacyl-sn-glycerol (dihexadec-9-enoyl, n-C16:1) + ATP → ADP + H+ + 1,2-dihexadec-9-enoyl-sn-glycerol 3-phosphate  (cytosol)
   Genes: dgkA

53. Phosphatidylglycerol synthase (n-C16:1), EC 2.7.8.5
   CDP-1,2-dihexadec-9-enoylglycerol + Glycerol 3-phosphate → CMP + H+ + Phosphatidylglycerophosphate (dihexadec-9-enoyl, n-C16:1)  (cytosol)
   Genes: pgsA

54. Phosphatidylglycerol phosphate phosphatase (n-C16:1), EC 3.1.3.27
   H2O + Phosphatidylglycerophosphate (dihexadec-9-enoyl, n-C16:1) → Phosphatidylglycerol (dihexadec-9-enoyl, n-C16:1) + Phosphate  (cytosol)
   Genes: pgpA or pgpB

55. Cyclopropane fatty acid synthase (Phosphatidylglycerol, n-C16:0), EC 2.1.1.79
   2 S-Adenosyl-L-methionine + Phosphatidylglycerol (dihexadec-9-enoyl, n-C16:1) → 2 S-Adenosyl-L-homocysteine + Cyclopropane phosphatidylglycerol (dihexadec-9,10-cyclo-anoyl, n-C16:0 cyclo) + 2 H+  (cytosol)
   Genes: cfa

56. Lysophospholipase L2 (acyltransferase, 2-acyl-glycerophosphoethanolamine, n-C16:1)
   2-Acyl-sn-glycero-3-phosphoethanolamine (n-C16:1) + Phosphatidylglycerol (dihexadec-9-enoyl, n-C16:1) → Acyl phosphatidylglycerol (n-C16:1) + Sn-Glycero-3-phosphoethanolamine  (cytosol)
   Genes: pldB

57. Lysophospholipase L2 (acyltransferase, 2-acyl-glycerophosphoglycerol, n-C16:1)
   2-Acyl-sn-glycero-3-phosphoglycerol (n-C16:1) + Phosphatidylglycerol (dihexadec-9-enoyl, n-C16:1) → Acyl phosphatidylglycerol (n-C16:1) + Glycerophosphoglycerol  (cytosol)
   Genes: pldB

58. Phosphatidylserine syntase (n-C16:1), EC 2.7.8.8
   CDP-1,2-dihexadec-9-enoylglycerol + L-Serine → CMP + H+ + Phosphatidylserine (dihexadec-9-enoyl, n-C16:1)  (cytosol)
   Genes: pssA

59. Phosphatidylserine decarboxylase (n-C16:1), EC 4.1.1.65
   H+ + Phosphatidylserine (dihexadec-9-enoyl, n-C16:1) → CO2 + Phosphatidylethanolamine (dihexadec-9enoyl, n-C16:1)  (cytosol)
   Genes: psd

60. Cyclopropane fatty acid synthase (Phosphatidylethanolamine, n-C16:0), EC 2.1.1.79
   2 S-Adenosyl-L-methionine + Phosphatidylethanolamine (dihexadec-9enoyl, n-C16:1) → 2 S-Adenosyl-L-homocysteine + Cyclopropane phosphatidylethanolamine (dihexadec-9,10-cyclo-anoyl, n-C16:0 cyclo) + 2 H+  (cytosol)
   Genes: cfa

61. Acyl-phosphate:glycerol-3-phosphate acyltransferase (C18:0)
   Glycerol 3-phosphate + Octadecanoyl-phosphate (n-C18:0) → 1-octadecanoyl-sn-glycerol 3-phosphate + H+ + Phosphate  (cytosol)
   Genes: plsY

62. 1-octadecanoyl-sn-glycerol 3-phosphate O-acyltransferase (n-C18:0), EC 2.3.1.51
   1-octadecanoyl-sn-glycerol 3-phosphate + Octadecanoyl-ACP (n-C18:0ACP) → Acyl carrier protein + 1,2-dioctadecanoyl-sn-glycerol 3-phosphate  (cytosol)
   Genes: plsC

63. CDP-diacylglycerol synthetase (n-C18:0), EC 2.7.7.41
   CTP + H+ + 1,2-dioctadecanoyl-sn-glycerol 3-phosphate → CDP-1,2-dioctadecanoylglycerol + Diphosphate  (cytosol)
   Genes: cdsA

64. CDP-Diacylglycerol pyrophostatase (n-C18:0), EC 3.6.1.26
   CDP-1,2-dioctadecanoylglycerol + H2O → CMP + 2 H+ + 1,2-dioctadecanoyl-sn-glycerol 3-phosphate  (cytosol)
   Genes: cdh

65. Phosphatidate phosphatase (n-C18:0)
   H2O + 1,2-dioctadecanoyl-sn-glycerol 3-phosphate → 1,2-Diacyl-sn-glycerol (dioctadecanoyl, n-C18:0) + Phosphate  (cytosol)
   Genes: pgpB

66. Diacylglycerol kinase (n-C18:0)
   1,2-Diacyl-sn-glycerol (dioctadecanoyl, n-C18:0) + ATP → ADP + H+ + 1,2-dioctadecanoyl-sn-glycerol 3-phosphate  (cytosol)
   Genes: dgkA

67. Phosphatidylglycerol synthase (n-C18:0), EC 2.7.8.5
   CDP-1,2-dioctadecanoylglycerol + Glycerol 3-phosphate → CMP + H+ + Phosphatidylglycerophosphate (dioctadecanoyl, n-C18:0)  (cytosol)
   Genes: pgsA

68. Phosphatidylglycerol phosphate phosphatase (n-C18:0), EC 3.1.3.27
   H2O + Phosphatidylglycerophosphate (dioctadecanoyl, n-C18:0) → Phosphatidylglycerol (dioctadecanoyl, n-C18:0) + Phosphate  (cytosol)
   Genes: pgpA or pgpB

69. Lysophospholipase L2 (acyltransferase, 2-acyl-glycerophosphoethanolamine, n-C18:0)
   2-Acyl-sn-glycero-3-phosphoethanolamine (n-C18:0) + Phosphatidylglycerol (dioctadecanoyl, n-C18:0) → Acyl phosphatidylglycerol (n-C18:0) + Sn-Glycero-3-phosphoethanolamine  (cytosol)
   Genes: pldB

70. Lysophospholipase L2 (acyltransferase, 2-acyl-glycerophosphoglycerol, n-C18:0)
   2-Acyl-sn-glycero-3-phosphoglycerol (n-C18:0) + Phosphatidylglycerol (dioctadecanoyl, n-C18:0) → Acyl phosphatidylglycerol (n-C18:0) + Glycerophosphoglycerol  (cytosol)
   Genes: pldB

71. Phosphatidylserine syntase (n-C18:0), EC 2.7.8.8
   CDP-1,2-dioctadecanoylglycerol + L-Serine → CMP + H+ + Phosphatidylserine (dioctadecanoyl, n-C18:0)  (cytosol)
   Genes: pssA

72. Phosphatidylserine decarboxylase (n-C18:0), EC 4.1.1.65
   H+ + Phosphatidylserine (dioctadecanoyl, n-C18:0) → CO2 + Phosphatidylethanolamine (dioctadecanoyl, n-C18:0)  (cytosol)
   Genes: psd

73. Acyl-phosphate:glycerol-3-phosphate acyltransferase (C18:1)
   Glycerol 3-phosphate + Octadecanoyl-phosphate (n-C18:1) → 1-octadec-11-enoyl-sn-glycerol 3-phosphate + H+ + Phosphate  (cytosol)
   Genes: plsY

74. 1-octadec-7-enoyl-sn-glycerol 3-phosphate O-acyltransferase (n-C18:1), EC 2.3.1.51
   1-octadec-11-enoyl-sn-glycerol 3-phosphate + Cis-octadec-11-enoyl-[acyl-carrier protein] (n-C18:1) → Acyl carrier protein + 1,2-dioctadec-11-enoyl-sn-glycerol 3-phosphate  (cytosol)
   Genes: plsC

75. CDP-diacylglycerol synthetase (n-C18:1), EC 2.7.7.41
   CTP + H+ + 1,2-dioctadec-11-enoyl-sn-glycerol 3-phosphate → CDP-1,2-dioctadec-11-enoylglycerol + Diphosphate  (cytosol)
   Genes: cdsA

76. CDP-Diacylglycerol pyrophostatase (n-C18:1), EC 3.6.1.26
   CDP-1,2-dioctadec-11-enoylglycerol + H2O → CMP + 2 H+ + 1,2-dioctadec-11-enoyl-sn-glycerol 3-phosphate  (cytosol)
   Genes: cdh

77. Phosphatidate phosphatase (n-C18:1)
   H2O + 1,2-dioctadec-11-enoyl-sn-glycerol 3-phosphate → 1,2-Diacyl-sn-glycerol (dioctadec-11-enoyl, n-C18:1) + Phosphate  (cytosol)
   Genes: pgpB

78. Diacylglycerol kinase (n-C18:1)
   1,2-Diacyl-sn-glycerol (dioctadec-11-enoyl, n-C18:1) + ATP → ADP + H+ + 1,2-dioctadec-11-enoyl-sn-glycerol 3-phosphate  (cytosol)
   Genes: dgkA

79. Phosphatidylglycerol synthase (n-C18:1), EC 2.7.8.5
   CDP-1,2-dioctadec-11-enoylglycerol + Glycerol 3-phosphate → CMP + H+ + Phosphatidylglycerophosphate (dioctadec-11-enoyl, n-C18:1)  (cytosol)
   Genes: pgsA

80. Phosphatidylglycerol phosphate phosphatase (n-C18:1), EC 3.1.3.27
   H2O + Phosphatidylglycerophosphate (dioctadec-11-enoyl, n-C18:1) → Phosphatidylglycerol (dioctadec-11-enoyl, n-C18:1) + Phosphate  (cytosol)
   Genes: pgpB or pgpA

81. Cyclopropane fatty acid synthase (Phosphatidylglycerol, n-C18:0), EC 2.1.1.79
   2 S-Adenosyl-L-methionine + Phosphatidylglycerol (dioctadec-11-enoyl, n-C18:1) → 2 S-Adenosyl-L-homocysteine + Cyclopropane phosphatidylglycerol (dioctadec-11,12-cyclo-anoyl, n-C18:0 cyclo) + 2 H+  (cytosol)
   Genes: cfa

82. Lysophospholipase L2 (acyltransferase, 2-acyl-glycerophosphoethanolamine, n-C18:1)
   2-Acyl-sn-glycero-3-phosphoethanolamine (n-C18:1) + Phosphatidylglycerol (dioctadec-11-enoyl, n-C18:1) → Acyl phosphatidylglycerol (n-C18:1) + Sn-Glycero-3-phosphoethanolamine  (cytosol)
   Genes: pldB

83. Lysophospholipase L2 (acyltransferase, 2-acyl-glycerophosphoglycerol, n-C18:1)
   2-Acyl-sn-glycero-3-phosphoglycerol (n-C18:1) + Phosphatidylglycerol (dioctadec-11-enoyl, n-C18:1) → Acyl phosphatidylglycerol (n-C18:1) + Glycerophosphoglycerol  (cytosol)
   Genes: pldB

84. Phosphatidylserine syntase (n-C18:1), EC 2.7.8.8
   CDP-1,2-dioctadec-11-enoylglycerol + L-Serine → CMP + H+ + Phosphatidylserine (dioctadec-11-enoyl, n-C18:1)  (cytosol)
   Genes: pssA

85. Phosphatidylserine decarboxylase (n-C18:1), EC 4.1.1.65
   H+ + Phosphatidylserine (dioctadec-11-enoyl, n-C18:1) → CO2 + Phosphatidylethanolamine (dioctadec-11-enoyl, n-C18:1)  (cytosol)
   Genes: psd

86. Cyclopropane fatty acid synthase (Phosphatidylethanolamine, n-C18:0), EC 2.1.1.79
   2 S-Adenosyl-L-methionine + Phosphatidylethanolamine (dioctadec-11-enoyl, n-C18:1) → 2 S-Adenosyl-L-homocysteine + Cyclopropane phosphatidylethanolamine (dioctadec-11,12-cyclo-anoyl, n-C18:0 cyclo) + 2 H+  (cytosol)
   Genes: cfa

87. Glycerol-3-phosphate acyltransferase (C12:0), EC 2.3.1.15
   Dodecanoyl-ACP (n-C12:0ACP) + Glycerol 3-phosphate → 1-dodecanoyl-sn-glycerol 3-phosphate + Acyl carrier protein  (cytosol)
   Genes: acpP and plsB

88. Glycerol-3-phosphate acyltransferase (C14:0), EC 2.3.1.15
   Glycerol 3-phosphate + Myristoyl-ACP (n-C14:0ACP) → 1-tetradecanoyl-sn-glycerol 3-phosphate + Acyl carrier protein  (cytosol)
   Genes: acpP and plsB

89. Glycerol-3-phosphate acyltransferase (C14:1), EC 2.3.1.15
   Glycerol 3-phosphate + Cis-tetradec-7-enoyl-[acyl-carrier protein] (n-C14:1) → 1-tetradec-7-enoyl-sn-glycerol 3-phosphate + Acyl carrier protein  (cytosol)
   Genes: acpP and plsB

90. Glycerol-3-phosphate acyltransferase (C16:0), EC 2.3.1.15
   Glycerol 3-phosphate + Palmitoyl-ACP (n-C16:0ACP) → 1-hexadecanoyl-sn-glycerol 3-phosphate + Acyl carrier protein  (cytosol)
   Genes: acpP and plsB

91. Glycerol-3-phosphate acyltransferase (C16:1), EC 2.3.1.15
   Glycerol 3-phosphate + Cis-hexadec-9-enoyl-[acyl-carrier protein] (n-C16:1) → 1-hexadec-9-enoyl-sn-glycerol 3-phosphate + Acyl carrier protein  (cytosol)
   Genes: acpP and plsB

92. Glycerol-3-phosphate acyltransferase (C18:0), EC 2.3.1.15
   Glycerol 3-phosphate + Octadecanoyl-ACP (n-C18:0ACP) → 1-octadecanoyl-sn-glycerol 3-phosphate + Acyl carrier protein  (cytosol)
   Genes: acpP and plsB

93. Glycerol-3-phosphate acyltransferase (C18:1), EC 2.3.1.15
   Glycerol 3-phosphate + Cis-octadec-11-enoyl-[acyl-carrier protein] (n-C18:1) → 1-octadec-11-enoyl-sn-glycerol 3-phosphate + Acyl carrier protein  (cytosol)
   Genes: acpP and plsB

94. Phosphatidylserine syntase (n-C14:0)
   CDP-1,2-ditetradecanoylglycerol + L-Serine → CMP + H+ + Phosphatidylserine (ditetradecanoyl, n-C14:0)  (cytosol)
   Genes: pssA

95. Phosphatidylserine decarboxylase (n-C14:0)
   H+ + Phosphatidylserine (ditetradecanoyl, n-C14:0) → CO2 + Phosphatidylethanolamine (ditetradecanoyl, n-C14:0)  (cytosol)
   Genes: psd

96. Lysophospholipase L2 (acyltransferase, 2-acyl-glycerophosphoglycerol, n-C12:0)
   2-Acyl-sn-glycero-3-phosphoglycerol (n-C12:0) + Phosphatidylglycerol (didodecanoyl, n-C12:0) → Acyl phosphatidylglycerol (n-C12:0) + Glycerophosphoglycerol  (cytosol)
   Genes: pldB

97. Phosphatidylserine syntase (n-C12:0), EC 2.7.8.8
   CDP-1,2-didodecanoylglycerol + L-Serine → CMP + H+ + Phosphatidylserine (didodecanoyl, n-C12:0)  (cytosol)
   Genes: pssA

98. Phosphatidylserine decarboxylase (n-C12:0), EC 4.1.1.65
   H+ + Phosphatidylserine (didodecanoyl, n-C12:0) → CO2 + Phosphatidylethanolamine (didodecanoyl, n-C12:0)  (cytosol)
   Genes: psd

99. Acylphosphatase (C12:0)
   Dodecanoly-phosphate (n-C12:0) + H2O → Dodecanoate (n-C12:0) + 2 H+ + Phosphate  (cytosol)
   Genes: yccX

100. 2-acyl-glycerophospho-ethanolamine acyltransferase (n-C12:0)
   2-Acyl-sn-glycero-3-phosphoethanolamine (n-C12:0) + ATP + Dodecanoate (n-C12:0) → AMP + Phosphatidylethanolamine (didodecanoyl, n-C12:0) + Diphosphate  (cytosol)
   Genes: aas

101. 2-acyl-glycerophospho-glycerol acyltransferase (n-C12:0)
   2-Acyl-sn-glycero-3-phosphoglycerol (n-C12:0) + ATP + Dodecanoate (n-C12:0) → AMP + Phosphatidylglycerol (didodecanoyl, n-C12:0) + Diphosphate  (cytosol)
   Genes: aas

102. Acyl-(acyl carrier protein):phosphate acyltransferase (C14:0)
   H+ + Myristoyl-ACP (n-C14:0ACP) + Phosphate → Acyl carrier protein + Tetradecanoyl-phosphate (n-C14:0)  (cytosol)
   Genes: acpP and plsX

103. Acylphosphatase (C14:0)
   H2O + Tetradecanoyl-phosphate (n-C14:0) → 2 H+ + Phosphate + Tetradecanoate (n-C14:0)  (cytosol)
   Genes: yccX

104. 2-acyl-glycerophospho-ethanolamine acyltransferase (n-C14:0)
   2-Acyl-sn-glycero-3-phosphoethanolamine (n-C14:0) + ATP + Tetradecanoate (n-C14:0) → AMP + Phosphatidylethanolamine (ditetradecanoyl, n-C14:0) + Diphosphate  (cytosol)
   Genes: aas

105. 2-acyl-glycerophospho-glycerol acyltransferase (n-C14:0)
   2-Acyl-sn-glycero-3-phosphoglycerol (n-C14:0) + ATP + Tetradecanoate (n-C14:0) → AMP + Phosphatidylglycerol (ditetradecanoyl, n-C14:0) + Diphosphate  (cytosol)
   Genes: aas

106. Acyl-(acyl carrier protein):phosphate acyltransferase (C14:1)
   H+ + Phosphate + Cis-tetradec-7-enoyl-[acyl-carrier protein] (n-C14:1) → Acyl carrier protein + Tetradecanoyl-phosphate (n-C14:1)  (cytosol)
   Genes: acpP and plsX

107. Acylphosphatase (C14:1)
   H2O + Tetradecanoyl-phosphate (n-C14:1) → 2 H+ + Phosphate + Tetradecenoate (n-C14:1)  (cytosol)
   Genes: yccX

108. 2-acyl-glycerophospho-ethanolamine acyltransferase (n-C14:1)
   2-Acyl-sn-glycero-3-phosphoethanolamine (n-C14:1) + ATP + Tetradecenoate (n-C14:1) → AMP + Phosphatidylethanolamine (ditetradec-7-enoyl, n-C14:1) + Diphosphate  (cytosol)
   Genes: aas

109. 2-acyl-glycerophospho-glycerol acyltransferase (n-C14:1)
   2-Acyl-sn-glycero-3-phosphoglycerol (n-C14:1) + ATP + Tetradecenoate (n-C14:1) → AMP + Phosphatidylglycerol (ditetradec-7-enoyl, n-C14:1) + Diphosphate  (cytosol)
   Genes: aas

110. Acyl-(acyl carrier protein):phosphate acyltransferase (C16:0)
   H+ + Palmitoyl-ACP (n-C16:0ACP) + Phosphate → Acyl carrier protein + Hexadecanoyl-phosphate (n-C16:0)  (cytosol)
   Genes: acpP and plsX

111. Acylphosphatase (C16:0)
   H2O + Hexadecanoyl-phosphate (n-C16:0) → 2 H+ + Hexadecanoate (n-C16:0) + Phosphate  (cytosol)
   Genes: yccX

112. 2-acyl-glycerophospho-ethanolamine acyltransferase (n-C16:0), EC 2.3.1.40
   2-Acyl-sn-glycero-3-phosphoethanolamine (n-C16:0) + ATP + Hexadecanoate (n-C16:0) → AMP + Phosphatidylethanolamine (dihexadecanoyl, n-C16:0) + Diphosphate  (cytosol)
   Genes: aas

113. 2-acyl-glycerophospho-glycerol acyltransferase (n-C16:0)
   2-Acyl-sn-glycero-3-phosphoglycerol (n-C16:0) + ATP + Hexadecanoate (n-C16:0) → AMP + Phosphatidylglycerol (dihexadecanoyl, n-C16:0) + Diphosphate  (cytosol)
   Genes: aas

114. Acyl-(acyl carrier protein):phosphate acyltransferase (C16:1)
   H+ + Cis-hexadec-9-enoyl-[acyl-carrier protein] (n-C16:1) + Phosphate → Acyl carrier protein + Hexadecanoyl-phosphate (n-C16:1)  (cytosol)
   Genes: acpP and plsX

115. Acylphosphatase (C16:1)
   H2O + Hexadecanoyl-phosphate (n-C16:1) → 2 H+ + Hexadecenoate (n-C16:1) + Phosphate  (cytosol)
   Genes: yccX

116. 2-acyl-glycerophospho-ethanolamine acyltransferase (n-C16:1)
   2-Acyl-sn-glycero-3-phosphoethanolamine (n-C16:1) + ATP + Hexadecenoate (n-C16:1) → AMP + Phosphatidylethanolamine (dihexadec-9enoyl, n-C16:1) + Diphosphate  (cytosol)
   Genes: aas

117. 2-acyl-glycerophospho-glycerol acyltransferase (n-C16:1)
   2-Acyl-sn-glycero-3-phosphoglycerol (n-C16:1) + ATP + Hexadecenoate (n-C16:1) → AMP + Phosphatidylglycerol (dihexadec-9-enoyl, n-C16:1) + Diphosphate  (cytosol)
   Genes: aas

118. Acyl-(acyl carrier protein):phosphate acyltransferase (C18:0)
   H+ + Octadecanoyl-ACP (n-C18:0ACP) + Phosphate → Acyl carrier protein + Octadecanoyl-phosphate (n-C18:0)  (cytosol)
   Genes: acpP and plsX

119. Acylphosphatase (C18:0)
   H2O + Octadecanoyl-phosphate (n-C18:0) → 2 H+ + Octadecanoate (n-C18:0) + Phosphate  (cytosol)
   Genes: yccX

120. 2-acyl-glycerophospho-ethanolamine acyltransferase (n-C18:0), EC 2.3.1.40
   2-Acyl-sn-glycero-3-phosphoethanolamine (n-C18:0) + ATP + Octadecanoate (n-C18:0) → AMP + Phosphatidylethanolamine (dioctadecanoyl, n-C18:0) + Diphosphate  (cytosol)
   Genes: aas

121. 2-acyl-glycerophospho-glycerol acyltransferase (n-C18:0)
   2-Acyl-sn-glycero-3-phosphoglycerol (n-C18:0) + ATP + Octadecanoate (n-C18:0) → AMP + Phosphatidylglycerol (dioctadecanoyl, n-C18:0) + Diphosphate  (cytosol)
   Genes: aas

122. Acyl-(acyl carrier protein):phosphate acyltransferase (C18:1)
   H+ + Cis-octadec-11-enoyl-[acyl-carrier protein] (n-C18:1) + Phosphate → Acyl carrier protein + Octadecanoyl-phosphate (n-C18:1)  (cytosol)
   Genes: acpP and plsX

123. Acylphosphatase (C18:1)
   H2O + Octadecanoyl-phosphate (n-C18:1) → 2 H+ + Octadecenoate (n-C18:1) + Phosphate  (cytosol)
   Genes: yccX

124. 2-acyl-glycerophospho-ethanolamine acyltransferase (n-C18:1)
   2-Acyl-sn-glycero-3-phosphoethanolamine (n-C18:1) + ATP + Octadecenoate (n-C18:1) → AMP + Phosphatidylethanolamine (dioctadec-11-enoyl, n-C18:1) + Diphosphate  (cytosol)
   Genes: aas

125. 2-acyl-glycerophospho-glycerol acyltransferase (n-C18:1)
   2-Acyl-sn-glycero-3-phosphoglycerol (n-C18:1) + ATP + Octadecenoate (n-C18:1) → AMP + Phosphatidylglycerol (dioctadec-11-enoyl, n-C18:1) + Diphosphate  (cytosol)
   Genes: aas